# Metabolic pathways - Providencia rustigianii (part 3 of 8)
KEGG pathway prj01100
Organism: Providencia rustigianii (Prokaryotes > Bacteria > Enterobacteria > Providencia)
Derived from the reference map by orthology, which does not show that the pathway is active here.

## Phenylacetate degradation, phenylaxetate => acetyl-CoA/succinyl-CoA (module M00878, complete in this genome)
9) 3-Oxoadipyl-CoA <=> Succinyl-CoA. Succinyl-CoA + Acetyl-CoA <=> CoA + 3-Oxoadipyl-CoA (R00829, EC 2.3.1.16, 2.3.1.174). Catalysed by acetyl-CoA acyltransferase: fadA, fadI; 3-oxo-5,6-didehydrosuberyl-CoA/3-oxoadipyl-CoA thiolase: paaJ.

## Thiamine biosynthesis, prokaryotes, AIR (+ DXP/tyrosine) => TMP/TPP (module M00127, complete in this genome)
1) Sulfur-carrier protein <=> Adenylyl-[sulfur-carrier protein]. Sulfur-carrier protein + ATP <=> Adenylyl-[sulfur-carrier protein] + Diphosphate (R07459, EC 2.7.7.73). Catalysed by sulfur carrier protein ThiS adenylyltransferase: thiF (NCTC6933_00458).
2) Adenylyl-[sulfur-carrier protein] <=> Thiocarboxy-[sulfur-carrier protein]. [Enzyme]-S-sulfanylcysteine + Adenylyl-[sulfur-carrier protein] + Reduced acceptor <=> AMP + Thiocarboxy-[sulfur-carrier protein] + [Enzyme]-cysteine + Acceptor (R07461, EC 2.8.1.4). Catalysed by tRNA uracil 4-sulfurtransferase: thiI (NCTC6933_00813).
3) New starting compound: L-Tyrosine <=> Iminoglycine. L-Tyrosine + S-Adenosyl-L-methionine + Reduced acceptor <=> Iminoglycine + 4-Cresol + 5'-Deoxyadenosine + L-Methionine + Acceptor (R10246, EC 4.1.99.19). Catalysed by 2-iminoacetate synthase: thiH (NCTC6933_00455).
4) 1-Deoxy-D-xylulose 5-phosphate + Iminoglycine + Thiocarboxy-[sulfur-carrier protein] <=> 2-[(2R,5Z)-2-Carboxy-4-methylthiazol-5(2H)-ylidene]ethyl phosphate. 1-Deoxy-D-xylulose 5-phosphate + Iminoglycine + Thiocarboxy-[sulfur-carrier protein] <=> 2-[(2R,5Z)-2-Carboxy-4-methylthiazol-5(2H)-ylidene]ethyl phosphate + Sulfur-carrier protein + 2 H2O (R10247, EC 2.8.1.10). Catalysed by thiazole synthase: thiG (NCTC6933_00456).
5) 2-[(2R,5Z)-2-Carboxy-4-methylthiazol-5(2H)-ylidene]ethyl phosphate <=> 2-(2-Carboxy-4-methylthiazol-5-yl)ethyl phosphate. Reaction R09977. No gene is listed for this step.
6) New starting compound: Aminoimidazole ribotide <=> 4-Amino-2-methyl-5-(phosphooxymethyl)pyrimidine. Aminoimidazole ribotide + S-Adenosyl-L-methionine <=> 4-Amino-2-methyl-5-(phosphooxymethyl)pyrimidine + 5'-Deoxyadenosine + L-Methionine + Formate + CO (R03472, EC 4.1.99.17). Catalysed by phosphomethylpyrimidine synthase: thiC (NCTC6933_00460).
7) 4-Amino-2-methyl-5-(phosphooxymethyl)pyrimidine <=> 4-Amino-5-hydroxymethyl-2-methylpyrimidine diphosphate. ATP + 4-Amino-2-methyl-5-(phosphooxymethyl)pyrimidine <=> ADP + 4-Amino-5-hydroxymethyl-2-methylpyrimidine diphosphate (R04509, EC 2.7.4.7). Catalysed by hydroxymethylpyrimidine/phosphomethylpyrimidine kinase: thiD (NCTC6933_02142).
8) 4-Amino-5-hydroxymethyl-2-methylpyrimidine diphosphate + 2-(2-Carboxy-4-methylthiazol-5-yl)ethyl phosphate <=> Thiamin monophosphate. 4-Amino-5-hydroxymethyl-2-methylpyrimidine diphosphate + 2-(2-Carboxy-4-methylthiazol-5-yl)ethyl phosphate <=> Thiamin monophosphate + Diphosphate + CO2 (R10712, EC 2.5.1.3). Catalysed by thiamine-phosphate pyrophosphorylase: thiE (NCTC6933_00459).
9) Thiamin monophosphate <=> Thiamin diphosphate. ATP + Thiamin monophosphate <=> ADP + Thiamin diphosphate (R00617, EC 2.7.4.16). Catalysed by thiamine-monophosphate kinase: thiL (NCTC6933_00808).

## Deoxyribonucleotide biosynthesis, ADP/GDP/CDP/UDP => dATP/dGTP/dCTP/dUTP (module M00053, complete in this genome)
1) ADP <=> dADP. dADP + Thioredoxin disulfide + H2O <=> Thioredoxin + ADP (R02017, EC 1.17.4.1). Catalysed by ribonucleoside-diphosphate reductase alpha chain: nrdE (NCTC6933_01034), nrdA (NCTC6933_02311); ribonucleoside-diphosphate reductase beta chain: nrdF2 (NCTC6933_01033), nrdB (NCTC6933_02312).
2) dADP <=> dATP. ATP + dADP <=> ADP + dATP (R01137, EC 2.7.4.6). Catalysed by nucleoside-diphosphate kinase: ndk (NCTC6933_02506).
3) New starting compound: GDP <=> dGDP. dGDP + Thioredoxin disulfide + H2O <=> GDP + Thioredoxin (R02019, EC 1.17.4.1). Catalysed by ribonucleoside-diphosphate reductase alpha chain: nrdE, nrdA; ribonucleoside-diphosphate reductase beta chain: nrdF2, nrdB.
4) dGDP <=> dGTP. ATP + dGDP <=> ADP + dGTP (R01857, EC 2.7.4.6). Catalysed by nucleoside-diphosphate kinase: ndk.
5) New starting compound: CDP <=> dCDP. dCDP + Thioredoxin disulfide + H2O <=> Thioredoxin + CDP (R02024, EC 1.17.4.1). Catalysed by ribonucleoside-diphosphate reductase alpha chain: nrdE, nrdA; ribonucleoside-diphosphate reductase beta chain: nrdF2, nrdB.
6) dCDP <=> dCTP. ATP + dCDP <=> ADP + dCTP (R02326, EC 2.7.4.6). Catalysed by nucleoside-diphosphate kinase: ndk.
7) New starting compound: UDP <=> dUDP. dUDP + Thioredoxin disulfide + H2O <=> Thioredoxin + UDP (R02018, EC 1.17.4.1). Catalysed by ribonucleoside-diphosphate reductase alpha chain: nrdE, nrdA; ribonucleoside-diphosphate reductase beta chain: nrdF2, nrdB.
8) dUDP <=> dUTP. ATP + dUDP <=> ADP + dUTP (R02331, EC 2.7.4.6). Catalysed by nucleoside-diphosphate kinase: ndk.

## Gluconeogenesis, oxaloacetate => fructose-6P (module M00003, complete in this genome)
1) Oxaloacetate <=> Phosphoenolpyruvate. ATP + Oxaloacetate <=> ADP + Phosphoenolpyruvate + CO2 (R00341, EC 4.1.1.49). Catalysed by phosphoenolpyruvate carboxykinase (ATP): pckA (NCTC6933_00100).
2) Phosphoenolpyruvate <=> 2-Phospho-D-glycerate. 2-Phospho-D-glycerate <=> Phosphoenolpyruvate + H2O (R00658, EC 4.2.1.11). Catalysed by enolase 1/2/3: eno (NCTC6933_02993).
3) 2-Phospho-D-glycerate <=> 3-Phospho-D-glycerate (R01518, EC 5.4.2.11). Catalysed by 2,3-bisphosphoglycerate-dependent phosphoglycerate mutase: gpmA (NCTC6933_01131); 2,3-bisphosphoglycerate-dependent phosphoglycerate mutase: cobC (NCTC6933_00716).
4) 3-Phospho-D-glycerate <=> 3-Phospho-D-glyceroyl phosphate. ATP + 3-Phospho-D-glycerate <=> ADP + 3-Phospho-D-glyceroyl phosphate (R01512, EC 2.7.2.3). Catalysed by phosphoglycerate kinase: pgk (NCTC6933_00870).
5) 3-Phospho-D-glyceroyl phosphate <=> D-Glyceraldehyde 3-phosphate. D-Glyceraldehyde 3-phosphate + Orthophosphate + NAD+ <=> 3-Phospho-D-glyceroyl phosphate + NADH + H+ (R01061, EC 1.2.1.12). Catalysed by glyceraldehyde 3-phosphate dehydrogenase (phosphorylating): gapA (NCTC6933_02042).
6) D-Glyceraldehyde 3-phosphate <=> Glycerone phosphate (R01015, EC 5.3.1.1). Catalysed by triosephosphate isomerase (TIM): tpiA (NCTC6933_03886).
7) Glycerone phosphate + D-Glyceraldehyde 3-phosphate <=> D-Fructose 1,6-bisphosphate. D-Fructose 1,6-bisphosphate <=> Glycerone phosphate + D-Glyceraldehyde 3-phosphate (R01068, EC 4.1.2.13). Catalysed by fructose-bisphosphate aldolase, class II: fbaA (NCTC6933_00871).
8) D-Fructose 1,6-bisphosphate <=> D-Fructose 6-phosphate. D-Fructose 1,6-bisphosphate + H2O <=> D-Fructose 6-phosphate + Orthophosphate (R00762, EC 3.1.3.11). Catalysed by fructose-1,6-bisphosphatase II: glpX (NCTC6933_01570); fructose-1,6-bisphosphatase I: fbp (NCTC6933_03656).

## Siroheme biosynthesis, glutamyl-tRNA => siroheme (module M00846, complete in this genome)
1) L-Glutamyl-tRNA(Glu) <=> (S)-4-Amino-5-oxopentanoate. Reaction R04109 (hemA), as in step 2 of module M00121.
2) (S)-4-Amino-5-oxopentanoate <=> 5-Aminolevulinate. Reaction R02272 (hemL), as in step 3 of module M00121.
3) 5-Aminolevulinate <=> Porphobilinogen. Reaction R00036 (hemB), as in step 4 of module M00121.
4) Porphobilinogen <=> Hydroxymethylbilane. Reaction R00084 (hemC), as in step 5 of module M00121.
5) Hydroxymethylbilane <=> Uroporphyrinogen III. Reaction R03165 (NCTC6933_03731), as in step 6 of module M00121.
6) Uroporphyrinogen III <=> Precorrin 2. 2 S-Adenosyl-L-methionine + Uroporphyrinogen III <=> 2 S-Adenosyl-L-homocysteine + Precorrin 2 (R03194, EC 2.1.1.107). Catalysed by uroporphyrin-III C-methyltransferase / precorrin-2 dehydrogenase / sirohydrochlorin ferrochelatase: cysG (NCTC6933_03106); uroporphyrin-III C-methyltransferase: hemX (NCTC6933_03732).
7) Precorrin 2 <=> Sirohydrochlorin. Precorrin 2 + NAD+ <=> Sirohydrochlorin + NADH + H+ (R03947, EC 1.3.1.76). Catalysed by uroporphyrin-III C-methyltransferase / precorrin-2 dehydrogenase / sirohydrochlorin ferrochelatase: cysG.
8) Sirohydrochlorin <=> Siroheme. Siroheme + 2 H+ <=> Fe2+ + Sirohydrochlorin (R02864, EC 4.99.1.4). Catalysed by uroporphyrin-III C-methyltransferase / precorrin-2 dehydrogenase / sirohydrochlorin ferrochelatase: cysG.

## Ubiquinone biosynthesis, O2-independent, prokaryotes, chorismate (+ polyprenyl-PP) => ubiquinol (module M00989, complete in this genome)
1) Chorismate <=> 4-Hydroxybenzoate. Reaction R01302 (ubiC), as in step 1 of module M00117.
2) 4-Hydroxybenzoate + all-trans-Polyprenyl diphosphate <=> 4-Hydroxy-3-polyprenylbenzoate. Reaction R05000 (ubiA), as in step 2 of module M00117.
3) 4-Hydroxy-3-polyprenylbenzoate <=> 2-Polyprenylphenol. Reaction R04985 (ubiD, pad1), as in step 3 of module M00117.
4) 2-Polyprenylphenol <=> 2-Polyprenyl-6-hydroxyphenol. 2-Polyprenylphenol + Prephenate + Acceptor <=> 2-Polyprenyl-6-hydroxyphenol + Phenylpyruvate + CO2 + Reduced acceptor (R13439, EC 1.97.1.15). Catalysed by 2-(all-trans-polyprenyl)phenol 6-hydroxylase (prephenate) UbiU: yhbU_2 (NCTC6933_03608); 2-(all-trans-polyprenyl)phenol 6-hydroxylase (prephenate) UbiV: NCTC6933_03609.
5) 2-Polyprenyl-6-hydroxyphenol <=> 2-Polyprenyl-6-methoxyphenol. Reaction R08769 (ubiG), as in step 5 of module M00117.
6) 2-Polyprenyl-6-methoxyphenol <=> 2-Methoxy-6-all-trans-polyprenyl-1,4-benzoquinol. 2-Polyprenyl-6-methoxyphenol + Prephenate + Acceptor <=> 2-Methoxy-6-all-trans-polyprenyl-1,4-benzoquinol + Phenylpyruvate + CO2 + Reduced acceptor (R13440, EC 1.97.1.15). Catalysed by 2-(all-trans-polyprenyl)phenol 6-hydroxylase (prephenate) UbiU: yhbU_2; 2-(all-trans-polyprenyl)phenol 6-hydroxylase (prephenate) UbiV: NCTC6933_03609.
7) 2-Methoxy-6-all-trans-polyprenyl-1,4-benzoquinol <=> 5-Methoxy-2-methyl-3-(all-trans-polyprenyl)benzene-1,4-diol. Reaction R09737 (ubiE), as in step 7 of module M00117.
8) 5-Methoxy-2-methyl-3-(all-trans-polyprenyl)benzene-1,4-diol <=> 3-Demethylubiquinol. 5-Methoxy-2-methyl-3-(all-trans-polyprenyl)benzene-1,4-diol + Prephenate + Acceptor <=> 3-Demethylubiquinol + Phenylpyruvate + CO2 + Reduced acceptor (R13441, EC 1.97.1.15). Catalysed by 2-(all-trans-polyprenyl)phenol 6-hydroxylase (prephenate) UbiU: yhbU_2; 2-(all-trans-polyprenyl)phenol 6-hydroxylase (prephenate) UbiV: NCTC6933_03609.
9) 3-Demethylubiquinol <=> Ubiquinol. Reaction R12657 (ubiG), as in step 9 of module M00117.

## PreQ1 biosynthesis, GTP => 7-Aminomethyl-7-deazaguanine (module M00988, complete in this genome)
1) GTP <=> Formamidopyrimidine nucleoside triphosphate. Reaction R00428 (folE), as in step 1 of module M00126.
2) Formamidopyrimidine nucleoside triphosphate <=> 2,5-Diaminopyrimidine nucleoside triphosphate. Reaction R05046 (folE), as in step 2 of module M00126.
3) 2,5-Diaminopyrimidine nucleoside triphosphate <=> 2,5-Diamino-6-(5'-triphosphoryl-3',4'-trihydroxy-2'-oxopentyl)-amino-4-oxopyrimidine. Reaction R05048 (folE), as in step 3 of module M00126.
4) 2,5-Diamino-6-(5'-triphosphoryl-3',4'-trihydroxy-2'-oxopentyl)-amino-4-oxopyrimidine <=> 7,8-Dihydroneopterin 3'-triphosphate. Reaction R04639 (folE), as in step 4 of module M00126.
5) 7,8-Dihydroneopterin 3'-triphosphate <=> 6-Carboxy-5,6,7,8-tetrahydropterin. 7,8-Dihydroneopterin 3'-triphosphate + H2O <=> 6-Carboxy-5,6,7,8-tetrahydropterin + Acetaldehyde + Triphosphate (R09959, EC 4.1.2.50). Catalysed by 6-pyruvoyltetrahydropterin/6-carboxytetrahydropterin synthase: queD (NCTC6933_03111).
6) 6-Carboxy-5,6,7,8-tetrahydropterin <=> 7-Carboxy-7-carbaguanine. 6-Carboxy-5,6,7,8-tetrahydropterin <=> 7-Carboxy-7-carbaguanine + Ammonia (R10002, EC 4.3.99.3). Catalysed by 7-carboxy-7-deazaguanine synthase: queE_2 (NCTC6933_03113).
7) 7-Carboxy-7-carbaguanine <=> 7-Cyano-7-carbaguanine. 2 ATP + Ammonia + 7-Carboxy-7-carbaguanine <=> 2 AMP + 2 Diphosphate + 7-Cyano-7-carbaguanine (R09978, EC 6.3.4.20). Catalysed by 7-cyano-7-deazaguanine synthase: queC (NCTC6933_00837).
8) 7-Cyano-7-carbaguanine <=> 7-Aminomethyl-7-carbaguanine. 7-Aminomethyl-7-carbaguanine + 2 NADP+ <=> 7-Cyano-7-carbaguanine + 2 NADPH + 2 H+ (R07605, EC 1.7.1.13). Catalysed by 7-cyano-7-deazaguanine reductase: queF (NCTC6933_03168).

## Methylcitrate cycle (module M00982, complete in this genome)
1) Oxaloacetate + Propanoyl-CoA <=> 2-Methylcitrate. 2-Methylcitrate + CoA <=> Propanoyl-CoA + Oxaloacetate + H2O (R00931, EC 2.3.3.5). Catalysed by 2-methylcitrate synthase: prpC.
2) 2-Methylcitrate <=> 2-Methyl-trans-aconitate. Reaction R11263. No gene is listed for this step.
3) 2-Methyl-trans-aconitate <=> (Z)-But-2-ene-1,2,3-tricarboxylate. Reaction R11264. No gene is listed for this step.
  Alternative to steps 2-3: 2-Methylcitrate <=> (Z)-But-2-ene-1,2,3-tricarboxylate. 2-Methylcitrate <=> (Z)-But-2-ene-1,2,3-tricarboxylate + H2O (R04424, EC 4.2.1.79). Catalysed by 2-methylcitrate dehydratase: prpD (NCTC6933_02690).
4) (Z)-But-2-ene-1,2,3-tricarboxylate <=> (2S,3R)-3-Hydroxybutane-1,2,3-tricarboxylate. (2S,3R)-3-Hydroxybutane-1,2,3-tricarboxylate <=> (Z)-But-2-ene-1,2,3-tricarboxylate + H2O (R04425, EC 4.2.1.99). Catalysed by aconitate hydratase 2 / 2-methylisocitrate dehydratase: acnB; aconitate hydratase A / 2-methylisocitrate dehydratase: acnA.
5) (2S,3R)-3-Hydroxybutane-1,2,3-tricarboxylate <=> Succinate. (2S,3R)-3-Hydroxybutane-1,2,3-tricarboxylate <=> Pyruvate + Succinate (R00409, EC 4.1.3.30). Catalysed by isocitrate/methylisocitrate lyase: aceA (NCTC6933_00495); methylisocitrate lyase: prpB (NCTC6933_02688).
6) Succinate <=> Fumarate. Reaction R02164 (sdhA, sdhB, sdhD, frdA_1, frdB, frdC, frdD), as in step 8 of module M00009.
7) Fumarate <=> (S)-Malate. Reaction R01082 (fumB, fumC), as in step 9 of module M00009.
8) (S)-Malate <=> Oxaloacetate. Reaction R00342 (mdh), as in step 10 of module M00009. Alternatively: Reaction R00361 (mqo), as in step 10 of module M00009.

## Shikimate pathway, phosphoenolpyruvate + erythrose-4P => chorismate (module M00022, complete in this genome)
1) Phosphoenolpyruvate + D-Erythrose 4-phosphate <=> 2-Dehydro-3-deoxy-D-arabino-heptonate 7-phosphate. Phosphoenolpyruvate + D-Erythrose 4-phosphate + H2O <=> 2-Dehydro-3-deoxy-D-arabino-heptonate 7-phosphate + Orthophosphate (R01826, EC 2.5.1.54). Catalysed by 3-deoxy-7-phosphoheptulonate synthase: aroH (NCTC6933_00069), aroF (NCTC6933_01007), aroG_1 (NCTC6933_01129), aroG_2 (NCTC6933_01652).
2) 2-Dehydro-3-deoxy-D-arabino-heptonate 7-phosphate <=> 3-Dehydroquinate. 2-Dehydro-3-deoxy-D-arabino-heptonate 7-phosphate <=> 3-Dehydroquinate + Orthophosphate (R03083, EC 4.2.3.4). Catalysed by 3-dehydroquinate synthase: aroB (NCTC6933_00087).
3) 3-Dehydroquinate <=> 3-Dehydroshikimate. 3-Dehydroquinate <=> 3-Dehydroshikimate + H2O (R03084, EC 4.2.1.10). Catalysed by 3-dehydroquinate dehydratase II: aroQ (NCTC6933_03354).
4) 3-Dehydroshikimate <=> Shikimate. Shikimate + NADP+ <=> 3-Dehydroshikimate + NADPH + H+ (R02413, EC 1.1.1.25). Catalysed by shikimate dehydrogenase: aroE (NCTC6933_03781).
5) Shikimate <=> Shikimate 3-phosphate. ATP + Shikimate <=> ADP + Shikimate 3-phosphate (R02412, EC 2.7.1.71). Catalysed by shikimate kinase: aroK (NCTC6933_00088), aroL (NCTC6933_00985).
6) Shikimate 3-phosphate <=> 5-O-(1-Carboxyvinyl)-3-phosphoshikimate. Phosphoenolpyruvate + Shikimate 3-phosphate <=> Orthophosphate + 5-O-(1-Carboxyvinyl)-3-phosphoshikimate (R03460, EC 2.5.1.19). Catalysed by 3-phosphoshikimate 1-carboxyvinyltransferase: aroA (NCTC6933_01315).
7) 5-O-(1-Carboxyvinyl)-3-phosphoshikimate <=> Chorismate. 5-O-(1-Carboxyvinyl)-3-phosphoshikimate <=> Chorismate + Orthophosphate (R01714, EC 4.2.3.5). Catalysed by chorismate synthase: aroC (NCTC6933_02387).

## Pyridoxal phosphate biosynthesis, erythrose-4P => pyridoxal-P (module M00124, complete in this genome)
1) D-Erythrose 4-phosphate <=> 4-Phospho-D-erythronate. D-Erythrose 4-phosphate + NAD+ + H2O <=> 4-Phospho-D-erythronate + NADH + H+ (R01825, EC 1.2.1.72). Catalysed by D-erythrose 4-phosphate dehydrogenase: epd (NCTC6933_00869).
2) 4-Phospho-D-erythronate <=> 2-Oxo-3-hydroxy-4-phosphobutanoate. 4-Phospho-D-erythronate + NAD+ <=> 2-Oxo-3-hydroxy-4-phosphobutanoate + NADH + H+ (R04210, EC 1.1.1.290). Catalysed by erythronate-4-phosphate dehydrogenase: pdxB (NCTC6933_02367).
3) 2-Oxo-3-hydroxy-4-phosphobutanoate <=> O-Phospho-4-hydroxy-L-threonine. O-Phospho-4-hydroxy-L-threonine + 2-Oxoglutarate <=> 2-Oxo-3-hydroxy-4-phosphobutanoate + L-Glutamate (R05085, EC 2.6.1.52). Catalysed by phosphoserine aminotransferase: serC_2 (NCTC6933_01314).
4) O-Phospho-4-hydroxy-L-threonine <=> 2-Amino-3-oxo-4-phosphonooxybutyrate. O-Phospho-4-hydroxy-L-threonine + NAD+ <=> 2-Amino-3-oxo-4-phosphonooxybutyrate + NADH + H+ (R05681, EC 1.1.1.262). Catalysed by 4-hydroxythreonine-4-phosphate dehydrogenase: pdxA (NCTC6933_03207).
5) 2-Amino-3-oxo-4-phosphonooxybutyrate <=> 3-Amino-2-oxopropyl phosphate. 2-Amino-3-oxo-4-phosphonooxybutyrate <=> 3-Amino-2-oxopropyl phosphate + CO2 (R07406, EC 1.1.1.262). Catalysed by 4-hydroxythreonine-4-phosphate dehydrogenase: pdxA.
6) 3-Amino-2-oxopropyl phosphate <=> Pyridoxine phosphate. 3-Amino-2-oxopropyl phosphate + 1-Deoxy-D-xylulose 5-phosphate <=> Pyridoxine phosphate + Orthophosphate + 2 H2O (R05838, EC 2.6.99.2). Catalysed by pyridoxine 5-phosphate synthase: pdxJ (NCTC6933_02550).
7) Pyridoxine phosphate <=> Pyridoxal phosphate. Pyridoxine phosphate + Oxygen <=> Hydrogen peroxide + Pyridoxal phosphate (R00278, EC 1.4.3.5). Catalysed by pyridoxamine 5'-phosphate oxidase: pdxH (NCTC6933_01687).

## UDP-MurNAc biosynthesis, Fru-6P => UDP-MurNAc (module M00995, complete in this genome)
1) D-Fructose 6-phosphate <=> D-Glucosamine 6-phosphate. L-Glutamine + D-Fructose 6-phosphate <=> L-Glutamate + D-Glucosamine 6-phosphate (R00768, EC 2.6.1.16). Catalysed by glutamine---fructose-6-phosphate transaminase (isomerizing): glmS (NCTC6933_00035).
2) D-Glucosamine 6-phosphate <=> alpha-D-Glucosamine 1-phosphate. alpha-D-Glucosamine 1-phosphate <=> D-Glucosamine 6-phosphate (R02060, EC 5.4.2.10). Catalysed by phosphoglucosamine mutase: glmM (NCTC6933_03637).
3) alpha-D-Glucosamine 1-phosphate <=> N-Acetyl-alpha-D-glucosamine 1-phosphate. Acetyl-CoA + alpha-D-Glucosamine 1-phosphate <=> CoA + N-Acetyl-alpha-D-glucosamine 1-phosphate (R05332, EC 2.3.1.157). Catalysed by bifunctional UDP-N-acetylglucosamine pyrophosphorylase / glucosamine-1-phosphate N-acetyltransferase: glmU (NCTC6933_00036).
4) N-Acetyl-alpha-D-glucosamine 1-phosphate <=> UDP-N-acetyl-alpha-D-glucosamine. UTP + N-Acetyl-alpha-D-glucosamine 1-phosphate <=> Diphosphate + UDP-N-acetyl-alpha-D-glucosamine (R00416, EC 2.7.7.23). Catalysed by bifunctional UDP-N-acetylglucosamine pyrophosphorylase / glucosamine-1-phosphate N-acetyltransferase: glmU.
5) UDP-N-acetyl-alpha-D-glucosamine <=> UDP-N-acetyl-3-(1-carboxyvinyl)-D-glucosamine. Phosphoenolpyruvate + UDP-N-acetyl-alpha-D-glucosamine <=> UDP-N-acetyl-3-(1-carboxyvinyl)-D-glucosamine + Orthophosphate (R00660, EC 2.5.1.7). Catalysed by UDP-N-acetylglucosamine 1-carboxyvinyltransferase: murA (NCTC6933_03320).
6) UDP-N-acetyl-3-(1-carboxyvinyl)-D-glucosamine <=> UDP-N-acetylmuramate. UDP-N-acetylmuramate + NAD+ <=> UDP-N-acetyl-3-(1-carboxyvinyl)-D-glucosamine + NADH + H+ (R03191, EC 1.3.1.98). Catalysed by UDP-N-acetylmuramate dehydrogenase: murB (NCTC6933_03833). Alternatively: UDP-N-acetylmuramate + NADP+ <=> UDP-N-acetyl-3-(1-carboxyvinyl)-D-glucosamine + NADPH + H+ (R03192, EC 1.3.1.98). Catalysed by UDP-N-acetylmuramate dehydrogenase: murB.

## Tryptophan biosynthesis, chorismate => tryptophan (module M00023, complete in this genome)
1) Chorismate <=> Anthranilate. Chorismate + Ammonia <=> Anthranilate + Pyruvate + H2O (R00985, EC 4.1.3.27). Catalysed by anthranilate synthase component I: trpE (NCTC6933_02000); anthranilate synthase component II: trpG_2 (NCTC6933_02001). Alternatively: Chorismate + L-Glutamine <=> Anthranilate + Pyruvate + L-Glutamate (R00986, EC 4.1.3.27). Catalysed by anthranilate synthase component I: trpE; anthranilate synthase component II: trpG_2.
2) Anthranilate <=> N-(5-Phospho-D-ribosyl)anthranilate. N-(5-Phospho-D-ribosyl)anthranilate + Diphosphate <=> Anthranilate + 5-Phospho-alpha-D-ribose 1-diphosphate (R01073, EC 2.4.2.18). Catalysed by anthranilate phosphoribosyltransferase: trpD (NCTC6933_02002).
3) N-(5-Phospho-D-ribosyl)anthranilate <=> 1-(2-Carboxyphenylamino)-1-deoxy-D-ribulose 5-phosphate (R03509, EC 5.3.1.24). Catalysed by indole-3-glycerol phosphate synthase / phosphoribosylanthranilate isomerase: trpC (NCTC6933_02003).
4) 1-(2-Carboxyphenylamino)-1-deoxy-D-ribulose 5-phosphate <=> Indoleglycerol phosphate. 1-(2-Carboxyphenylamino)-1-deoxy-D-ribulose 5-phosphate <=> Indoleglycerol phosphate + CO2 + H2O (R03508, EC 4.1.1.48). Catalysed by indole-3-glycerol phosphate synthase / phosphoribosylanthranilate isomerase: trpC.
5) Indoleglycerol phosphate <=> L-Tryptophan. L-Serine + Indoleglycerol phosphate <=> L-Tryptophan + D-Glyceraldehyde 3-phosphate + H2O (R02722, EC 4.2.1.20). Catalysed by tryptophan synthase alpha chain: trpA (NCTC6933_02005); tryptophan synthase beta chain: trpB (NCTC6933_02004).

## De novo pyrimidine biosynthesis, glutamine (+ PRPP) => UMP (module M00051, complete in this genome)
1) L-Glutamine <=> Carbamoyl phosphate. 2 ATP + L-Glutamine + HCO3- + H2O <=> 2 ADP + Orthophosphate + L-Glutamate + Carbamoyl phosphate (R00575, EC 6.3.5.5). Catalysed by carbamoyl-phosphate synthase large subunit: carB (NCTC6933_00750); carbamoyl-phosphate synthase small subunit: carA (NCTC6933_00749).
2) Carbamoyl phosphate <=> N-Carbamoyl-L-aspartate. Carbamoyl phosphate + L-Aspartate <=> Orthophosphate + N-Carbamoyl-L-aspartate (R01397, EC 2.1.3.2). Catalysed by aspartate carbamoyltransferase catalytic subunit: pyrB (NCTC6933_03597); aspartate carbamoyltransferase regulatory subunit: pyrI_2 (NCTC6933_03599).
3) N-Carbamoyl-L-aspartate <=> (S)-Dihydroorotate. (S)-Dihydroorotate + H2O <=> N-Carbamoyl-L-aspartate (R01993, EC 3.5.2.3). Catalysed by dihydroorotase: pyrC (NCTC6933_01442), NCTC6933_03296.
4) (S)-Dihydroorotate <=> Orotate. (S)-Dihydroorotate + Quinone <=> Orotate + Hydroquinone (R01868, EC 1.3.5.2). Catalysed by dihydroorotate dehydrogenase: pyrD (NCTC6933_01348).
5) Orotate + 5-Phospho-alpha-D-ribose 1-diphosphate <=> Orotidine 5'-phosphate. Orotidine 5'-phosphate + Diphosphate <=> Orotate + 5-Phospho-alpha-D-ribose 1-diphosphate (R01870, EC 2.4.2.10). Catalysed by orotate phosphoribosyltransferase: pyrE (NCTC6933_03945).
6) Orotidine 5'-phosphate <=> UMP. Orotidine 5'-phosphate <=> UMP + CO2 (R00965, EC 4.1.1.23). Catalysed by orotidine-5'-phosphate decarboxylase: pyrF (NCTC6933_01978).

## Glyoxylate cycle (module M00012, complete in this genome)
1) Acetyl-CoA + Oxaloacetate <=> Citrate. Reaction R00351 (gltA, prpC), as in step 1 of module M00009.
2) Citrate <=> cis-Aconitate. Reaction R01325 (acnA, acnB), as in step 2 of module M00009.
3) cis-Aconitate <=> Isocitrate. Reaction R01900 (acnA, acnB), as in step 2 of module M00009.
4) Isocitrate <=> Glyoxylate. Isocitrate <=> Succinate + Glyoxylate (R00479, EC 4.1.3.1). Catalysed by isocitrate/methylisocitrate lyase: aceA.
5) Acetyl-CoA + Glyoxylate <=> (S)-Malate. (S)-Malate + CoA <=> Acetyl-CoA + H2O + Glyoxylate (R00472, EC 2.3.3.9). Catalysed by malate synthase: aceB_2 (NCTC6933_00494).
6) (S)-Malate <=> Oxaloacetate. Reaction R00342 (mdh), as in step 10 of module M00009.

## Und-P-alpha-L-Ara4N biosynthesis, UDP-Glc => UDP-L-Ara4FN => Und-P-alpha-L-Ara4N (module M00761, complete in this genome)
1) UDP-glucose <=> UDP-glucuronate. UDP-glucose + H2O + 2 NAD+ <=> UDP-glucuronate + 2 NADH + 2 H+ (R00286, EC 1.1.1.22). Catalysed by UDPglucose 6-dehydrogenase: ugd_1 (NCTC6933_03952).
2) UDP-glucuronate <=> UDP-L-Ara4O. UDP-glucuronate + NAD+ <=> UDP-L-Ara4O + CO2 + NADH + H+ (R07658, EC 1.1.1.305). Catalysed by UDP-4-amino-4-deoxy-L-arabinose formyltransferase / UDP-glucuronic acid dehydrogenase (UDP-4-keto-hexauronic acid decarboxylating): arnA (NCTC6933_01643).
3) UDP-L-Ara4O <=> UDP-L-Ara4N. UDP-L-Ara4O + L-Glutamate <=> UDP-L-Ara4N + 2-Oxoglutarate (R07659, EC 2.6.1.87). Catalysed by UDP-4-amino-4-deoxy-L-arabinose-oxoglutarate aminotransferase: arnB_1 (NCTC6933_01641).
4) UDP-L-Ara4N <=> UDP-L-Ara4FN. 10-Formyltetrahydrofolate + UDP-L-Ara4N <=> Tetrahydrofolate + UDP-L-Ara4FN (R07660, EC 2.1.2.13). Catalysed by UDP-4-amino-4-deoxy-L-arabinose formyltransferase / UDP-glucuronic acid dehydrogenase (UDP-4-keto-hexauronic acid decarboxylating): arnA.
5) UDP-L-Ara4FN <=> Undecaprenyl phosphate alpha-L-Ara4FN. UDP-L-Ara4FN + di-trans,poly-cis-Undecaprenyl phosphate <=> Undecaprenyl phosphate alpha-L-Ara4FN + UDP (R07661, EC 2.4.2.53). Catalysed by undecaprenyl-phosphate 4-deoxy-4-formamido-L-arabinose transferase: arnC (NCTC6933_01642).
6) Undecaprenyl phosphate alpha-L-Ara4FN <=> Undecaprenyl phosphate alpha-L-Ara4N. Undecaprenyl phosphate alpha-L-Ara4FN + H2O <=> Undecaprenyl phosphate alpha-L-Ara4N + Formate (R07662, EC 3.5.1.-). Catalysed by undecaprenyl phosphate-alpha-L-ara4FN deformylase: arnD (NCTC6933_01644).

## Pyrimidine deoxyribonucleotide biosynthesis, UDP => dTTP (module M00938, complete in this genome)
1) UDP <=> dUDP. Reaction R02018 (nrdE, nrdA, nrdF2, nrdB), as in step 7 of module M00053.
2) dUDP <=> dUTP. Reaction R02331 (ndk), as in step 8 of module M00053.
3) dUTP <=> dUMP. dUTP + H2O <=> dUMP + Diphosphate (R02100, EC 3.6.1.23). Catalysed by dUTP diphosphatase: dut (NCTC6933_03943).
4) dUMP <=> dTMP. dUMP + 5,10-Methylenetetrahydrofolate <=> Dihydrofolate + dTMP (R02101, EC 2.1.1.45). Catalysed by thymidylate synthase: thyA (NCTC6933_03193).
5) dTMP <=> dTDP. ATP + dTMP <=> ADP + dTDP (R02094, EC 2.7.4.9). Catalysed by dTMP kinase: tmk (NCTC6933_02201).
6) dTDP <=> dTTP. ATP + dTDP <=> ADP + dTTP (R02093, EC 2.7.4.6). Catalysed by nucleoside-diphosphate kinase: ndk.

## Ornithine biosynthesis, glutamate => ornithine (module M00028, complete in this genome)
1) L-Glutamate <=> N-Acetyl-L-glutamate. Acetyl-CoA + L-Glutamate <=> CoA + N-Acetyl-L-glutamate (R00259, EC 2.3.1.1). Catalysed by amino-acid N-acetyltransferase: argA (NCTC6933_03183).
2) N-Acetyl-L-glutamate <=> N-Acetyl-L-glutamate 5-phosphate. ATP + N-Acetyl-L-glutamate <=> ADP + N-Acetyl-L-glutamate 5-phosphate (R02649, EC 2.7.2.8). Catalysed by acetylglutamate kinase: argB (NCTC6933_03855).
3) N-Acetyl-L-glutamate 5-phosphate <=> N-Acetyl-L-glutamate 5-semialdehyde. N-Acetyl-L-glutamate 5-semialdehyde + Orthophosphate + NADP+ <=> N-Acetyl-L-glutamate 5-phosphate + NADPH + H+ (R03443, EC 1.2.1.38). Catalysed by N-acetyl-gamma-glutamyl-phosphate reductase: argC (NCTC6933_03856).
4) N-Acetyl-L-glutamate 5-semialdehyde <=> N-Acetylornithine. N-Acetylornithine + 2-Oxoglutarate <=> N-Acetyl-L-glutamate 5-semialdehyde + L-Glutamate (R02283, EC 2.6.1.11). Catalysed by acetylornithine/N-succinyldiaminopimelate aminotransferase: argD.
5) N-Acetylornithine <=> L-Ornithine. N-Acetylornithine + H2O <=> Acetate + L-Ornithine (R00669, EC 3.5.1.16). Catalysed by acetylornithine deacetylase: argE (NCTC6933_03857).

## Guanine ribonucleotide biosynthesis, IMP => GDP,GTP (module M00050, complete in this genome)
1) IMP <=> Xanthosine 5'-phosphate. IMP + NAD+ + H2O <=> Xanthosine 5'-phosphate + NADH + H+ (R01130, EC 1.1.1.205). Catalysed by IMP dehydrogenase: guaB (NCTC6933_02089).
2) Xanthosine 5'-phosphate <=> GMP. ATP + Xanthosine 5'-phosphate + Ammonia <=> AMP + Diphosphate + GMP (R01230, EC 6.3.5.2). Catalysed by GMP synthase (glutamine-hydrolysing): guaA (NCTC6933_02088). Alternatively: ATP + Xanthosine 5'-phosphate + L-Glutamine + H2O <=> AMP + Diphosphate + GMP + L-Glutamate (R01231, EC 6.3.5.2). Catalysed by GMP synthase (glutamine-hydrolysing): guaA.
3) GMP <=> GDP. ATP + GMP <=> ADP + GDP (R00332, EC 2.7.4.8). Catalysed by guanylate kinase: gmk_1 (NCTC6933_00356).
4) GDP <=> GTP. ATP + GDP <=> ADP + GTP (R00330, EC 2.7.4.6). Catalysed by nucleoside-diphosphate kinase: ndk.

## Pyrimidine ribonucleotide biosynthesis, UMP => UDP/UTP,CDP/CTP (module M00052, complete in this genome)
1) UMP <=> UDP. ATP + UMP <=> ADP + UDP (R00158, EC 2.7.4.22). Catalysed by uridylate kinase: pyrH (NCTC6933_03155).
2) UDP <=> UTP. ATP + UDP <=> ADP + UTP (R00156, EC 2.7.4.6). Catalysed by nucleoside-diphosphate kinase: ndk.
3) UTP <=> CTP. ATP + UTP + Ammonia <=> ADP + Orthophosphate + CTP (R00571, EC 6.3.4.2). Catalysed by CTP synthase: pyrG (NCTC6933_02994). Alternatively: ATP + UTP + L-Glutamine + H2O <=> ADP + Orthophosphate + CTP + L-Glutamate (R00573, EC 6.3.4.2). Catalysed by CTP synthase: pyrG.
4) CTP <=> CDP. ATP + CDP <=> ADP + CTP (R00570, EC 2.7.4.6). Catalysed by nucleoside-diphosphate kinase: ndk.

## ADP-LDmanHep biosynthesis, sedoheptulose-7P => ADP-LDmanHep (module M00064, complete in this genome)
1) Sedoheptulose 7-phosphate <=> D-glycero-beta-D-manno-Heptose 7-phosphate (R05645, EC 5.3.1.28). Catalysed by D-sedoheptulose 7-phosphate isomerase: gmhA (NCTC6933_00960).
2) D-glycero-beta-D-manno-Heptose 7-phosphate <=> D-glycero-beta-D-manno-Heptose 1,7-bisphosphate. ATP + D-glycero-beta-D-manno-Heptose 7-phosphate <=> ADP + D-glycero-beta-D-manno-Heptose 1,7-bisphosphate (R05646, EC 2.7.1.167). Catalysed by D-beta-D-heptose 7-phosphate kinase / D-beta-D-heptose 1-phosphate adenosyltransferase: hldE (NCTC6933_03230).
3) D-glycero-beta-D-manno-Heptose 1,7-bisphosphate <=> D-glycero-beta-D-manno-Heptose 1-phosphate. D-glycero-beta-D-manno-Heptose 1,7-bisphosphate + H2O <=> D-glycero-beta-D-manno-Heptose 1-phosphate + Orthophosphate (R05647, EC 3.1.3.82). Catalysed by D-glycero-D-manno-heptose 1,7-bisphosphate phosphatase: gmhB (NCTC6933_03129).
4) D-glycero-beta-D-manno-Heptose 1-phosphate <=> ADP-D-glycero-beta-D-manno-heptose. ATP + D-glycero-beta-D-manno-Heptose 1-phosphate <=> Diphosphate + ADP-D-glycero-beta-D-manno-heptose (R05644, EC 2.7.7.70). Catalysed by D-beta-D-heptose 7-phosphate kinase / D-beta-D-heptose 1-phosphate adenosyltransferase: hldE.
5) ADP-D-glycero-beta-D-manno-heptose <=> ADP-L-glycero-beta-D-manno-heptose (R05176, EC 5.1.3.20). Catalysed by ADP-L-glycero-D-manno-heptose 6-epimerase: hldD (NCTC6933_03921).

## NAD biosynthesis, aspartate => quinolinate => NAD (module M00115, complete in this genome)
1) L-Aspartate <=> Iminoaspartate. L-Aspartate + Oxygen <=> Iminoaspartate + Hydrogen peroxide (R00481, EC 1.4.3.16). Catalysed by L-aspartate oxidase: nadB (NCTC6933_02560).
2) Iminoaspartate <=> Quinolinate. Quinolinate + 2 H2O + Orthophosphate <=> Iminoaspartate + Glycerone phosphate (R04292, EC 2.5.1.72). Catalysed by quinolinate synthase: nadA_2 (NCTC6933_01127).
3) Quinolinate <=> Nicotinate D-ribonucleotide. Nicotinate D-ribonucleotide + Diphosphate + CO2 <=> Quinolinate + 5-Phospho-alpha-D-ribose 1-diphosphate (R03348, EC 2.4.2.19). Catalysed by nicotinate-nucleotide pyrophosphorylase (carboxylating): nadC_2 (NCTC6933_02740).
4) Nicotinate D-ribonucleotide <=> Deamino-NAD+. ATP + Nicotinate D-ribonucleotide <=> Diphosphate + Deamino-NAD+ (R03005, EC 2.7.7.1, 2.7.7.18). Catalysed by nicotinate-nucleotide adenylyltransferase: nadD (NCTC6933_01049); HTH-type transcriptional regulator, transcriptional repressor of NAD biosynthesis genes: nadR (NCTC6933_00704).
5) Deamino-NAD+ <=> NAD+. ATP + Deamino-NAD+ + L-Glutamine + H2O <=> AMP + Diphosphate + NAD+ + L-Glutamate (R00257, EC 6.3.5.1). Catalysed by NAD+ synthase (glutamine-hydrolysing): nadE (NCTC6933_02525).
